One subsystem of Lactobacillus crispatus strain UMNLC9 (Tjmoutinho/Lactobacillus), a genome-scale metabolic model of Lactobacillus crispatus: 36 reactions and 32 genes.
The model file names no subsystems; reactions are grouped by the subsystem or pathway that their identifiers have in BiGG, VMH, KEGG or MetaCyc, so a group may be only a fragment of its pathway.

1. ATP:CMP phosphotransferase, EC 2.7.4.14, 2.7.4.25
   ATP + CMP + H+ ⇌ ADP + CDP  (cytosol)
   Genes: 47770__SBML_DOTHSBML_DOT__peg_._1635

2. 2'-Deoxycytidine diphosphate:oxidized-thioredoxin 2'-oxidoreductase, EC 1.17.4.1
   CDP + trdrd → H2O + dCDP + trdox  (cytosol)
   Genes: 47770__SBML_DOTHSBML_DOT__peg_._1356 and 47770__SBML_DOTHSBML_DOT__peg_._1357

3. ATP:dCMP phosphotransferase, EC 2.7.4.14, 2.7.4.25
   ATP + H+ + dCMP ⇌ ADP + dCDP  (cytosol)
   Genes: 47770__SBML_DOTHSBML_DOT__peg_._1635

4. NADPH:oxidized-thioredoxin oxidoreductase, EC 1.6.4.5, 1.8.1.9
   NADPH + H+ + trdox ⇌ NADP + trdrd  (cytosol)
   Genes: 47770__SBML_DOTHSBML_DOT__peg_._1935 or 47770__SBML_DOTHSBML_DOT__peg_._461

5. 2'-Deoxyuridine 5'-triphosphate:oxydized-thioredoxin 2'-oxidoreductase, EC 1.17.4.2
   CTP + trdrd → H2O + dCTP + trdox  (cytosol)
   Genes: 47770__SBML_DOTHSBML_DOT__peg_._686

6. 2'-Deoxyuridine 5'-triphosphate:oxydized-thioredoxin 2'-oxidoreductase, EC 1.17.4.2
   UTP + trdrd → H2O + dUTP + trdox  (cytosol)
   Genes: 47770__SBML_DOTHSBML_DOT__peg_._686

7. dUTP nucleotidohydrolase, EC 3.6.1.19, 3.6.1.23
   H2O + dUTP → PPi + 2 H+ + dUMP  (cytosol)
   Genes: 47770__SBML_DOTHSBML_DOT__peg_._1847

8. ATP:deoxyuridine 5'-phosphotransferase, EC 2.7.1.21
   ATP + Deoxyuridine ⇌ ADP + H+ + dUMP  (cytosol)
   Genes: 47770__SBML_DOTHSBML_DOT__peg_._432

9. ATP:dUMP phosphotransferase, EC 2.7.4.4, 2.7.4.9
   ATP + H+ + dUMP ⇌ ADP + dUDP  (cytosol)
   Genes: 47770__SBML_DOTHSBML_DOT__peg_._1055

10. 5,10-Methylenetetrahydrofolate:dUMP C-methyltransferase, EC 2.1.1.45
   5-10-Methylenetetrahydrofolate + dUMP → dTMP + Dihydrofolate  (cytosol)
   Genes: 47770__SBML_DOTHSBML_DOT__peg_._1976

11. ATP:thymidine 5'-phosphotransferase, EC 2.7.1.21
   ATP + Thymidine ⇌ ADP + H+ + dTMP  (cytosol)
   Genes: 47770__SBML_DOTHSBML_DOT__peg_._432

12. ATP:dTMP phosphotransferase, EC 2.7.4.12, 2.7.4.13, 2.7.4.9
   ATP + H+ + dTMP ⇌ ADP + dTDP  (cytosol)
   Genes: 47770__SBML_DOTHSBML_DOT__peg_._1882

13. 2'-Deoxyuridine 5'-diphosphate:oxidized-thioredoxin 2'-oxidoreductase, EC 1.17.4.1
   UDP + trdrd → H2O + dUDP + trdox  (cytosol)
   Genes: 47770__SBML_DOTHSBML_DOT__peg_._1356 and 47770__SBML_DOTHSBML_DOT__peg_._1357

14. dCMP aminohydrolase, EC 3.5.4.12
   H2O + H+ + dCMP → NH3 + dUMP  (cytosol)
   Genes: 47770__SBML_DOTHSBML_DOT__peg_._708

15. Orotidine-5'-phosphate:diphosphate phospho-alpha-D-ribosyl-transferase, EC 2.4.2.10
   PRPP + Orotate → PPi + H+ + Orotidylic acid  (cytosol)
   Genes: 47770__SBML_DOTHSBML_DOT__peg_._1097

16. orotidine-5'-phosphate carboxy-lyase (UMP-forming), EC 4.1.1.23
   H+ + Orotidylic acid → CO2 + UMP  (cytosol)
   Genes: 47770__SBML_DOTHSBML_DOT__peg_._1096

17. GTP:uridine 5'-phosphotransferase, EC 2.7.1.48
   GTP + Uridine ⇌ GDP + H+ + UMP  (cytosol)
   Genes: 47770__SBML_DOTHSBML_DOT__peg_._354

18. ATP:UMP phosphotransferase, EC 2.7.4.14, 2.7.4.22, 2.7.4.4
   ATP + H+ + UMP ⇌ ADP + UDP  (cytosol)
   Genes: 47770__SBML_DOTHSBML_DOT__peg_._1821 or 47770__SBML_DOTHSBML_DOT__peg_._1055

19. ATP:uridine 5'-phosphotransferase, EC 2.7.1.48
   ATP + Uridine ⇌ ADP + H+ + UMP  (cytosol)
   Genes: 47770__SBML_DOTHSBML_DOT__peg_._354

20. ITP:uridine 5'-phosphotransferase, EC 2.7.1.48
   ITP + Uridine ⇌ H+ + IDP + UMP  (cytosol)
   Genes: 47770__SBML_DOTHSBML_DOT__peg_._354

21. ITP:cytidine 5'-phosphotransferase, EC 2.7.1.48
   ITP + Cytidine ⇌ CMP + H+ + IDP  (cytosol)
   Genes: 47770__SBML_DOTHSBML_DOT__peg_._1635

22. (S)-Dihydroorotate amidohydrolase, EC 3.5.2.3
   H2O + S-Dihydroorotate ⇌ H+ + N-Carbamoyl-L-aspartate  (cytosol)
   Genes: 47770__SBML_DOTHSBML_DOT__peg_._1092

23. GTP:cytidine 5'-phosphotransferase, EC 2.7.1.-, 2.7.1.48
   GTP + Cytidine ⇌ GDP + CMP + H+  (cytosol)
   Genes: 47770__SBML_DOTHSBML_DOT__peg_._354

24. 2',3'-Cyclic CMP 3'-nucleotidohydrolase, EC 3.1.4.16
   H2O + 2',3'-Cyclic CMP → H+ + 3'-CMP  (cytosol)
   Genes: 47770__SBML_DOTHSBML_DOT__peg_._1648

25. 2',3'-Cyclic UMP 3'-nucleotidohydrolase, EC 3.1.4.16
   H2O + 2',3'-Cyclic UMP → H+ + 3'-UMP  (cytosol)
   Genes: 47770__SBML_DOTHSBML_DOT__peg_._1648

26. UTP:L-glutamine amido-ligase (ADP-forming), EC 6.3.4.2
   H2O + ATP + L-Glutamine + UTP → ADP + Phosphate + L-Glutamate + CTP + 2 H+  (cytosol)
   Genes: 47770__SBML_DOTHSBML_DOT__peg_._1311

27. UTP:ammonia ligase(ADP-forming), EC 6.3.4.2
   ATP + NH3 + UTP ⇌ ADP + Phosphate + CTP + 2 H+  (cytosol)
   Genes: 47770__SBML_DOTHSBML_DOT__peg_._1311

28. hydrogen-carbonate:L-glutamine amido-ligase (ADP-forming, carbamate-phosphorylating), EC 6.3.5.5
   H2O + 2 ATP + L-Glutamine + H2CO3 → 2 ADP + Phosphate + L-Glutamate + 2 H+ + Carbamoylphosphate  (cytosol)
   Genes: (47770__SBML_DOTHSBML_DOT__peg_._1090 or 47770__SBML_DOTHSBML_DOT__peg_._1377) and (47770__SBML_DOTHSBML_DOT__peg_._1091 or 47770__SBML_DOTHSBML_DOT__peg_._1376)

29. Carbamoyl-phosphate:L-aspartate carbamoyltransferase, EC 2.1.3.2
   L-Aspartate + Carbamoylphosphate → Phosphate + H+ + N-Carbamoyl-L-aspartate  (cytosol)
   Genes: 47770__SBML_DOTHSBML_DOT__peg_._1093

30. ATP:cytidine 5'-phosphotransferase, EC 2.7.1.-, 2.7.1.213, 2.7.1.48
   ATP + Cytidine ⇌ ADP + CMP + H+  (cytosol)
   Genes: 47770__SBML_DOTHSBML_DOT__peg_._354

31. UTP:cytidine 5'-phosphotransferase, EC 2.7.1.48
   UTP + Cytidine ⇌ UDP + CMP + H+  (cytosol)
   Genes: 47770__SBML_DOTHSBML_DOT__peg_._354

32. Deoxycytidine aminohydrolase, EC 3.5.4.14, 3.5.4.5
   H2O + H+ + Deoxycytidine → NH3 + Deoxyuridine  (cytosol)
   Genes: 47770__SBML_DOTHSBML_DOT__peg_._1062

33. Cytidine aminohydrolase, EC 3.5.4.5
   H2O + H+ + Cytidine → NH3 + Uridine  (cytosol)
   Genes: 47770__SBML_DOTHSBML_DOT__peg_._1062

34. Uridine:phosphate alpha-D-ribosyltransferase, EC 2.4.2.2, 2.4.2.3
   Phosphate + Uridine ⇌ Uracil + Ribose 1-phosphate  (cytosol)
   Genes: 47770__SBML_DOTHSBML_DOT__peg_._1267

35. uracil hydro-lyase (adding D-ribose 5-phosphate;pseudouridine-5'-phosphate-forming), EC 3.2.-.-, 4.2.1.70
   Uracil + ribose-5-phosphate → H2O + Pseudouridine 5'-phosphate  (cytosol)
   Genes: 47770__SBML_DOTHSBML_DOT__peg_._1375 and 47770__SBML_DOTHSBML_DOT__peg_._1638 and 47770__SBML_DOTHSBML_DOT__peg_._226

36. UMP:diphosphate phospho-alpha-D-ribosyltransferase, EC 2.4.2.9
   Uracil + PRPP → PPi + H+ + UMP  (cytosol)
   Genes: (47770__SBML_DOTHSBML_DOT__peg_._1094 or 47770__SBML_DOTHSBML_DOT__peg_._1187) and 47770__SBML_DOTHSBML_DOT__peg_._428

Genes: 47770__SBML_DOTHSBML_DOT__peg_._1635, 47770__SBML_DOTHSBML_DOT__peg_._686, 47770__SBML_DOTHSBML_DOT__peg_._1096, 47770__SBML_DOTHSBML_DOT__peg_._708, 47770__SBML_DOTHSBML_DOT__peg_._1097, 47770__SBML_DOTHSBML_DOT__peg_._1092, 47770__SBML_DOTHSBML_DOT__peg_._354, 47770__SBML_DOTHSBML_DOT__peg_._1648, 47770__SBML_DOTHSBML_DOT__peg_._432, 47770__SBML_DOTHSBML_DOT__peg_._1375, 47770__SBML_DOTHSBML_DOT__peg_._1638, 47770__SBML_DOTHSBML_DOT__peg_._226, 47770__SBML_DOTHSBML_DOT__peg_._1094, 47770__SBML_DOTHSBML_DOT__peg_._1187, 47770__SBML_DOTHSBML_DOT__peg_._428, 47770__SBML_DOTHSBML_DOT__peg_._1311, 47770__SBML_DOTHSBML_DOT__peg_._1093, 47770__SBML_DOTHSBML_DOT__peg_._1090, 47770__SBML_DOTHSBML_DOT__peg_._1377, 47770__SBML_DOTHSBML_DOT__peg_._1091, 47770__SBML_DOTHSBML_DOT__peg_._1376, 47770__SBML_DOTHSBML_DOT__peg_._1267, 47770__SBML_DOTHSBML_DOT__peg_._1055, 47770__SBML_DOTHSBML_DOT__peg_._1062, 47770__SBML_DOTHSBML_DOT__peg_._1356, 47770__SBML_DOTHSBML_DOT__peg_._1357, 47770__SBML_DOTHSBML_DOT__peg_._1821, 47770__SBML_DOTHSBML_DOT__peg_._1847, 47770__SBML_DOTHSBML_DOT__peg_._1882, 47770__SBML_DOTHSBML_DOT__peg_._1935, 47770__SBML_DOTHSBML_DOT__peg_._461, 47770__SBML_DOTHSBML_DOT__peg_._1976

Subsystem: Pyrimidine metabolism